One subsystem of Lactobacillus fermentum strain NCC2970 (Tjmoutinho/Lactobacillus), a genome-scale metabolic model of Limosilactobacillus fermentum: 15 reactions and 11 genes.
The model file names no subsystems; reactions are grouped by the subsystem or pathway that their identifiers have in BiGG, VMH, KEGG or MetaCyc, so a group may be only a fragment of its pathway.

- UDP-glucose ⇌ UDP-galactose in the cytosol. UDPglucose 4-epimerase (EC 5.1.3.2), encoded by 1613__SBML_DOTpSBML_DOT__peg_._1024 or 1613__SBML_DOTpSBML_DOT__peg_._1233.
- UDP-galactose ⇌ UDP-D-galacto-1,4-furanose in the cytosol. UDP-D-galactopyranose furanomutase (EC 5.4.99.9), encoded by 1613__SBML_DOTpSBML_DOT__peg_._458.
- UTP + D-Galactose 1-phosphate ⇌ PPi + UDP-galactose in the cytosol. UTP:alpha-D-galactose-1-phosphate uridylyltransferase (EC 2.7.7.10), encoded by 1613__SBML_DOTpSBML_DOT__peg_._874.
- 6-Phospho-D-galactose ⇌ D-Tagatose 6-phosphate in the cytosol. D-Galactose 6-phosphate ketol-isomerase (EC 5.3.1.26), encoded by 1613__SBML_DOTpSBML_DOT__peg_._607.
- UTP + D-Tagatose 6-phosphate ⇌ UDP + H+ + D-Tagatose 1,6-biphosphate in the cytosol. UTP:D-Tagatose 6-phosphate 1-phosphotransferase (EC 2.7.1.11), encoded by 1613__SBML_DOTpSBML_DOT__peg_._379 or 1613__SBML_DOTpSBML_DOT__peg_._586.
- CTP + D-Tagatose 6-phosphate ⇌ H+ + CDP + D-Tagatose 1,6-biphosphate in the cytosol. CTP:D-Tagatose 6-phosphate 1-phosphotransferase (EC 2.7.1.11), encoded by 1613__SBML_DOTpSBML_DOT__peg_._379 or 1613__SBML_DOTpSBML_DOT__peg_._586.
- ATP + D-Tagatose 6-phosphate ⇌ ADP + H+ + D-Tagatose 1,6-biphosphate in the cytosol. ATP:D-tagatose-6-phosphate 1-phosphotransferase (EC 2.7.1.11, 2.7.1.144, 2.7.1.56), encoded by (1613__SBML_DOTpSBML_DOT__peg_._379 or 1613__SBML_DOTpSBML_DOT__peg_._586) or 1613__SBML_DOTpSBML_DOT__peg_._875.
- ITP + D-Tagatose 6-phosphate ⇌ H+ + IDP + D-Tagatose 1,6-biphosphate in the cytosol. ITP:D-Tagatose 6-phosphate 1-phosphotransferase (EC 2.7.1.11), encoded by 1613__SBML_DOTpSBML_DOT__peg_._379 or 1613__SBML_DOTpSBML_DOT__peg_._586.
- H2O + Stachyose → Galactose + Melitose in the cytosol. a-galactosidase (stachyose) (EC 3.2.1.22), encoded by 1613__SBML_DOTpSBML_DOT__peg_._872.
- H2O + Melibiose ⇌ D-Glucose + Galactose in the cytosol. melibiose galactohydrolase (EC 3.2.1.22), encoded by 1613__SBML_DOTpSBML_DOT__peg_._872.
- ATP + Galactose ⇌ ADP + H+ + D-Galactose 1-phosphate in the cytosol. ATP:D-galactose 1-phosphotransferase (EC 2.7.1.6), encoded by 1613__SBML_DOTpSBML_DOT__peg_._875.
- H2O + Melitose → Sucrose + Galactose in the cytosol. Raffinose galactohydrolase (EC 3.2.1.22), encoded by 1613__SBML_DOTpSBML_DOT__peg_._872.
- H2O + Sucrose → D-Glucose + D-Fructose in the cytosol. sucrose glucohydrolase (EC 3.2.1.10, 3.2.1.20, 3.2.1.48), encoded by 1613__SBML_DOTpSBML_DOT__peg_._1662.
- 2-Dehydro-3-deoxy-D-galactonate 6-phosphate ⇌ Pyruvate + Glyceraldehyde3-phosphate in the cytosol. 2-dehydro-3-deoxy-D-galactonate-6-phosphate D-glyceraldehyde-3-phosphate-lyase (pyruvate-forming) (EC 4.1.2.21, 4.1.2.55), encoded by 1613__SBML_DOTpSBML_DOT__peg_._375.
- H2O + Manninotriose → Galactose + Melibiose in the cytosol. rxn03838 (EC 3.2.1.22), encoded by 1613__SBML_DOTpSBML_DOT__peg_._872.

Genes: 1613__SBML_DOTpSBML_DOT__peg_._379, 1613__SBML_DOTpSBML_DOT__peg_._586, 1613__SBML_DOTpSBML_DOT__peg_._875, 1613__SBML_DOTpSBML_DOT__peg_._1024, 1613__SBML_DOTpSBML_DOT__peg_._1233, 1613__SBML_DOTpSBML_DOT__peg_._1662, 1613__SBML_DOTpSBML_DOT__peg_._458, 1613__SBML_DOTpSBML_DOT__peg_._607, 1613__SBML_DOTpSBML_DOT__peg_._872, 1613__SBML_DOTpSBML_DOT__peg_._874, 1613__SBML_DOTpSBML_DOT__peg_._375

Subsystem: Galactose metabolism